Cardiolipin Biosynthesis CL(a-13:0/20:0/i-20:0/i-24:0) (SMP0245996)

Organism: Homo sapiens
Category: Metabolite Pathway / Metabolic

Description
Cardiolipin (CL) is an important component of the inner mitochondrial membrane where it constitutes about 20% of the total lipid composition. It is essential for the optimal function of numerous enzymes that are involved in mitochondrial energy metabolism (Wikipedia). Cardiolipin biosynthesis occurs mainly in the mitochondria, but there also exists an alternative synthesis route for CDP-diacylglycerol that takes place in the endoplasmic reticulum. This second route may supplement this pathway. All membrane-localized enzymes are coloured dark green in the image. First, dihydroxyacetone phosphate (or glycerone phosphate) from glycolysis is used by the cytosolic enzyme glycerol-3-phosphate dehydrogenase [NAD(+)] to synthesize sn-glycerol 3-phosphate. Second, the mitochondrial outer membrane enzyme glycerol-3-phosphate acyltransferase esterifies an acyl-group to the sn-1 position of sn-glycerol 3-phosphate to form 1-acyl-sn-glycerol 3-phosphate (lysophosphatidic acid or LPA). Third, the enzyme 1-acyl-sn-glycerol-3-phosphate acyltransferase converts LPA into phosphatidic acid (PA or 1,2-diacyl-sn-glycerol 3-phosphate) by esterifying an acyl-group to the sn-2 position of the glycerol backbone. PA is then transferred to the inner mitochondrial membrane to continue cardiolipin synthesis. Fourth, magnesium-dependent phosphatidate cytidylyltransferase catalyzes the conversion of PA into CDP-diacylglycerol. Fifth, CDP-diacylglycerol--glycerol-3-phosphate 3-phosphatidyltransferase synthesizes phosphatidylglycerophosphate (PGP). Sixth, phosphatidylglycerophosphatase and protein-tyrosine phosphatase dephosphorylates PGP to form phosphatidylglycerol (PG). Last, cardiolipin synthase catalyzes the synthesis of cardiolipin by transferring a phosphatidyl group from a second CDP-diacylglycerol to PG. It requires a divalent metal cation cofactor.

Reactions among these elements
1. Dihydroxyacetone phosphate + NADH => Glycerol 3-phosphate + NAD; catalysed by Glycerol-3-phosphate dehydrogenase [NAD(+)], cytoplasmic (GPD1)
2. Anteisotridecanoyl-CoA + Glycerol 3-phosphate => Coenzyme A + LysoPA(a-13:0/0:0); catalysed by Glycerol-3-phosphate acyltransferase (GPAM)

Proteins
Glycerol-3-phosphate dehydrogenase [NAD(+)], cytoplasmic (GPD1, P21695); 1-Acyl-sn-glycerol-3-phosphate acyltransferase epsilon (AGPAT5, Q9NUQ2); Phosphatidate cytidylyltransferase 2 (CDS2, O95674); CDP-diacylglycerol--glycerol-3-phosphate 3-phosphatidyltransferase, mitochondrial (PGS1, Q32NB8); Phosphatidylglycerophosphatase and protein-tyrosine phosphatase 1 (PTPMT1, Q8WUK0); Cardiolipin synthase (CRLS1, Q9UJA2); Glycerol-3-phosphate acyltransferase

Genes in the diagram
GPAM

Metabolites
Anteisotridecanoyl-CoA; CDP-DG(i-20:0/i-24:0); Coenzyme A; Cytidine monophosphate; Cytidine triphosphate; Dihydroxyacetone phosphate; Eicosanoyl-CoA; Glycerol 3-phosphate; Hydrogen Ion; LysoPA(a-13:0/0:0); NAD; NADH; PG(16:0/16:0); Phosphate; Pyrophosphate; Water

References
PMID 16678169, PMID 21173190, PMID 22409430, PMID 16460752, PMID 24549054, PMID 7772607, PMID 14702039, PMID 17974005